CS_bin_14_pep (JianfengLiu1/Biohydrogen_GEMs_iMeta): Methionine Metabolism
Organism: an organism or community that the file does not name
10 reactions and 5 genes.
The model file names no subsystems; reactions are grouped by the subsystem or pathway that their identifiers have in BiGG, VMH, KEGG or MetaCyc, so a group may be only a fragment of its pathway.

1. Homoserine O-succinyltransferase (HSST), EC 2.3.1.46
   L-Homoserine + Succinyl-CoA -> O-Succinyl-L-homoserine + CoA  (cytosol)

2. O-succinylhomoserine lyase (H2S) (SHSL2r), EC 2.5.1.-, 2.5.1.48
   Hydrogen sulfide + O-Succinyl-L-homoserine -> H+ + L-Homocysteine + Succinate  (cytosol)

3. Adenosylhomocysteinase (AHCi), EC 3.3.1.1
   S-Adenosyl-L-homocysteine + H2O <-> Adenosine + L-Homocysteine  (cytosol)
   Genes: CS_bin_14_GM001703

4. Homocysteine S-methyltransferase (HCYSMT), EC 2.1.1.10
   S-Adenosyl-L-methionine + L-Homocysteine -> S-Adenosyl-L-homocysteine + H+ + L-Methionine  (cytosol)
   Genes: CS_bin_14_GM000496 or CS_bin_14_GM000767

5. Methionine oxidation (spontaneous) (METOX1s)
   Hydrogen peroxide + L-Methionine -> H2O + L-Methionine Sulfoxide  (cytosol)
   Genes: none (spontaneous)

6. L-methionine-S-oxide reductase (METSOXR1), EC 1.8.4.13, 1.8.4.14
   L-Methionine Sulfoxide + Reduced thioredoxin -> H2O + L-Methionine + Oxidized thioredoxin  (cytosol)
   Genes: CS_bin_14_GM000226

7. Methionine oxidation 2 (spontaneous) (METOX2s)
   Hydrogen peroxide + L-Methionine -> H2O + L-methionine-R-sulfoxide  (cytosol)
   Genes: none (spontaneous)

8. L-methionine-R-sulfoxide reductase (METSOXR2), EC 1.8.4.14
   L-methionine-R-sulfoxide + Reduced thioredoxin -> H2O + L-Methionine + Oxidized thioredoxin  (cytosol)
   Genes: CS_bin_14_GM000226

9. MS_1
   L-Homocysteine + 5 Methyltetrahydropteroyltri L glutamate C25H36N8O12 <-> Tetrahydropteroyltri L glutamate C24H34N8O12 + L-Methionine  (cytosol)
   Genes: CS_bin_14_GM000907

10. Methionine synthase (METS), EC 2.1.1.13
   5-Methyltetrahydrofolate + L-Homocysteine -> H+ + L-Methionine + 5,6,7,8-Tetrahydrofolate  (cytosol)
   Genes: CS_bin_14_GM000767

Genes: CS_bin_14_GM001703, CS_bin_14_GM000496, CS_bin_14_GM000767, CS_bin_14_GM000226, CS_bin_14_GM000907